AGORA2 Yersinia enterocolitica subsp palearctica Y11: Flavonoid, isoflavonoid, and polyphenol metabolism
Organism: Yersinia enterocolitica subsp palearctica Y11
20 reactions and 13 genes.

1. S-Adenosyl-L-methionine:zymosterol C-methyltransferase (AMZMT)
   S-Adenosyl-L-methionine + zymosterol <-> S-Adenosyl-L-homocysteine + Fecosterol + H+  (cytosol)
   Genes: thyA or thyA

2. S-Adenosyl-L-methionine: Cycloartenol Methyltransferase (CARTNLMT)
   S-Adenosyl-L-methionine + Cycloartenol <-> 24-Methylenecycloartanol + S-Adenosyl-L-homocysteine + H+  (cytosol)
   Genes: thyA or thyA

3. S-Adenosyl-L-methionine:cytochrome-c-L-lysine N6-methyltransferase (CCLYSMT)
   Protein N6,N6-dimethyl-L-lysine + S-Adenosyl-L-methionine <-> Protein N6,N6,N6-trimethyl-L-lysine + S-Adenosyl-L-homocysteine  (cytosol)
   Genes: ubiG

4. S-Adenosyl-L-methionine:calmodulin-L-lysine N6-methyltransferase (CLYSMT)
   S-Adenosyl-L-methionine + Calmodulin L-lysine <-> S-Adenosyl-L-homocysteine + Calmodulin N6-methyl-L-lysine + H+  (cytosol)
   Genes: ubiG

5. S-adenosyl-L-methionine:16-methoxy-2,3-dihydro-3-hydroxytabersonine N-methyltransferase (MDHHTMT)
   16-Methoxy-2,3-dihydro-3-hydroxytabersonine + S-Adenosyl-L-methionine <-> S-Adenosyl-L-homocysteine + Deacetoxyvindoline + H+  (cytosol)
   Genes: panB or panB

6. S-Adenosyl-L-methionine:5,7,4-trihydroxyflavone 4-O-methyltransferase (SMTHFMT)
   S-Adenosyl-L-methionine + Apigenin <-> Acacetin + S-Adenosyl-L-homocysteine + H+  (cytosol)
   Genes: cfa or cfa

7. hydroxycinnamoyl-CoA:anthocyanidin 3,5-diglucoside 5-O-glucoside-6-O-hydroxycinnamoyltransferase (HCCOAHCLT)
   Caffeoyl-CoA + Pelargonidin 3,5-di-beta-D-glucoside <-> CoA + H+ + Pelargonidin 3-glucoside 5-caffeoylglucoside  (cytosol)
   Genes: glmU

8. hydroxycinnamoyl-CoA:anthocyanidin 3,5-diglucoside 5-O-glucoside-6-O-hydroxycinnamoyltransferase (HCCOAHCMLT)
   Caffeoyl-CoA + Delphinidin 3,5-diglucoside <-> CoA + Delphinidin 3-glucoside 5-caffoyl-glucoside + H+  (cytosol)
   Genes: glmU

9. hydroxycinnamoyl-CoA:anthocyanidin 3,5-diglucoside 5-O-glucoside-6-O-hydroxycinnamoyltransferase (HCCOAHCT)
   4-coumaroyl-CoA(4-) + Pelargonidin 3,5-di-beta-D-glucoside <-> Pelargonidin 3-O-beta-D-glucoside 5-O-(6-coumaroyl-beta-D-glucoside) + CoA  (cytosol)
   Genes: glmU

10. hydroxycinnamoyl-CoA:anthocyanidin 3,5-diglucoside 5-O-glucoside-6-O-hydroxycinnamoyltransferase (HCLCOAHCT)
   4-coumaroyl-CoA(4-) + Delphinidin 3,5-diglucoside <-> Delphinidin 3-O-beta-D-glucoside 5-O-(6-coumaroyl-beta-D-glucoside) + CoA  (cytosol)
   Genes: glmU

11. hydroxycinnamoyl-CoA:anthocyanidin 3,5-diglucoside 5-O-glucoside-6-O-hydroxycinnamoyltransferase (HCMLCOAHCLT)
   Caffeoyl-CoA + Cyanin <-> Cyanidin 3-glucoside 5-caffeoylglucoside + CoA + H+  (cytosol)
   Genes: glmU

12. hydroxycinnamoyl-CoA:anthocyanidin 3,5-diglucoside 5-O-glucoside-6-O-hydroxycinnamoyltransferase (HCMLCOAHCT)
   4-coumaroyl-CoA(4-) + Cyanin <-> Cyanidin 3-O-beta-D-glucoside 5-O-(6-coumaroyl-beta-D-glucoside) + CoA  (cytosol)
   Genes: glmU

13. Malonyl-CoA:anthranilate N-malonyltransferase (MCOAMT)
   anthranilate + Malonyl-CoA <-> CoA + N-Malonylanthranilate  (cytosol)
   Genes: dapD or dapD

14. (R)-mandelate:NAD+ 2-oxidoreductase (MNDLTOR)
   NAD+ + (R)-Mandelate <-> Benzoylformate + H+ + NADH  (cytosol)
   Genes: asd or asd or Y11_RS00855

15. quercetin:oxygen 2,3-oxidoreductase (decyclizing) (QRCTNOR)
   O2 + Quercetin <-> 2-Protocatechoylphloroglucinolcarboxylate + carbon monoxide  (cytosol)
   Genes: Y11_RS05265 or Y11_RS14990

16. (R)-(+)-Citronellal:NAD+ Oxidoreductase (RCTRNLOR)
   H2O + NAD+ + (R)-(+)-Citronellal <-> Citronellate + 2 H+ + NADH  (cytosol)
   Genes: asd or asd or Y11_RS00855

17. (S)-(-)-Citronellal:NAD+ Oxidoreductase (SCTRNLOR)
   H2O + NAD+ + (S)-3,7-Dimethyloct-6-enal <-> Citronellate + 2 H+ + NADH  (cytosol)
   Genes: Y11_RS00855 or asd or asd

18. UDPglucose:trans-cinnamate beta-D-glucosyltransferase (TCNMTGT)
   trans-Cinnamate + UDPglucose <-> trans-Cinnamoyl beta-D-glucoside + UDP  (cytosol)
   Genes: wecG

19. violaxanthin-neoxanthin isomerase (epoxide-opening) (VXNTHNNI)
   Violaxanthin <-> Neoxanthin  (cytosol)
   Genes: gpmA or gpmB or gpmB

20. violaxanthin-neoxanthin isomerase (epoxide-opening) (VXTHNNXI)
   9-cis-Neoxanthin <-> 9-cis-Violaxanthin  (cytosol)
   Genes: gpmB or gpmB or gpmA